One subsystem of 2026093.4 (emmamglass/Gardnerella_Pangenome), a genome-scale metabolic model of Bifidobacteriaceae bacterium NR016: 13 reactions and 17 genes.
The model file names no subsystems; reactions are grouped by the subsystem or pathway that their identifiers have in BiGG, VMH, KEGG or MetaCyc, so a group may be only a fragment of its pathway.
Gene identifiers with a prefix, such as mbj:KQ51_01759, appear to be sequence matches in KEGG and can belong to other species.

reaction | equation | compartment | EC | gene rule | PMID
Ribokinase | D-Ribose + ATP <-> ribose-5-phosphate + ADP + H+ | cytosol | 2.7.1.15 | mbj:KQ51_01759 or psea:WY02_22125 or gva:HMPREF0424_1334 or phau:PH4a_17015 | -
5-phosphoribose isomerase | ribose-5-phosphate <-> D-Ribulose5-phosphate | cytosol | 5.3.1.6 | gva:HMPREF0424_0296 | -
Phosphogluconate Dehydrogenase (Decarboxylating) | 6-Phospho-D-gluconate + NADP <-> CO2 + D-Ribulose5-phosphate + NADPH | cytosol | 1.1.1.351, 1.1.1.44 | gva:HMPREF0424_0180 or snu:SPNA45_01674 | -
Erythrose-4-Phosphate Epimerase | D-Ribulose5-phosphate <-> D-Xylulose5-phosphate | cytosol | 5.1.3.1 | gva:HMPREF0424_0803 | -
Transketolase | D-Xylulose5-phosphate + alpha-D-Ribose 5-phosphate <-> Sedoheptulose7-phosphate + Glyceraldehyde3-phosphate | cytosol | 2.2.1.1 | gva:HMPREF0424_0902 | -
D-Fructose 6-phosphate:D-glyceraldehyde-3-phosphate glycolaldehyde transferase | D-Xylulose5-phosphate + D-Erythrose4-phosphate <-> 6-O-phosphonato-beta-D-fructofuranose + Glyceraldehyde3-phosphate | cytosol | 2.2.1.1 | gva:HMPREF0424_0902 | -
Transaldolase | Glyceraldehyde3-phosphate + Sedoheptulose7-phosphate <-> D-fructose-6-phosphate + D-Erythrose4-phosphate | cytosol | 2.2.1.2 | gva:HMPREF0424_0903 | -
D-Xylulose 5-Phosphate D-Glyceraldehyde-3-Phosphate-Lyase (Adding Phosphate; Acetyl-Phosphate-Forming) | Phosphate + D-Xylulose5-phosphate -> H2O + Glyceraldehyde3-phosphate + Acetylphosphate | cytosol | 4.1.2.22, 4.1.2.9 | gva:HMPREF0424_0625 | -
5-phosphoribose pyrophosphorylase | ATP + ribose-5-phosphate <-> PRPP + AMP + H+ | cytosol | 2.7.6.1 | gva:HMPREF0424_1175 or gva:HMPREF0424_1015 | -
Deoxyribokinase | deoxyribose-5-phosphate + ADP + H+ <-> Thyminose + ATP | cytosol | 2.7.1.15 | mbj:KQ51_01759 or psea:WY02_22125 or gva:HMPREF0424_1334 or phau:PH4a_17015 | -
6-phosphoglucose dehydrogenase | NADP + beta-D-Glucose 6-phosphate <-> NADPH + H+ + 6-phospho-D-glucono-1-5-lactone | cytosol | 1.1.1.49 | gva:HMPREF0424_0185 | -
6-Phosphogluconolactonase | 6-phospho-D-glucono-1-5-lactone + H2O <-> H+ + 6-Phospho-D-gluconate | cytosol | 3.1.1.31 | gva:HMPREF0424_0183 | -
Phosphoglucomutase | Ribose 1-phosphate <-> alpha-D-Ribose 5-phosphate | cytosol | 5.4.2.2, 5.4.2.7 | sll:SLITO_v1c08020 or gvg:HMPREF0421_20388 | -

Subsystem: Pentose phosphate pathway